Pathway: Folate biosynthesis - Halomonas sp. SH5A2
KEGG pathway hash00790
Organism: Halomonas sp. SH5A2 (Prokaryotes > Bacteria > other Gammaproteobacteria > Halomonas)
Derived from the reference map by orthology, which does not show that the pathway is active here.
Class: Metabolism > Metabolism of cofactors and vitamins

Molybdenum cofactor biosynthesis, GTP => molybdenum cofactor (module M00880, complete in this genome)
Step 1: GTP => (8S)-3',8-Cyclo-7,8-dihydroguanosine 5'-triphosphate. GTP + S-Adenosyl-L-methionine + Reduced acceptor <=> (8S)-3',8-Cyclo-7,8-dihydroguanosine 5'-triphosphate + 5'-Deoxyadenosine + L-Methionine + Acceptor (R09394, EC 4.1.99.22). Catalysed by GTP 3',8-cyclase: moaA (HXW73_15550).
Step 2: (8S)-3',8-Cyclo-7,8-dihydroguanosine 5'-triphosphate => Precursor Z. (8S)-3',8-Cyclo-7,8-dihydroguanosine 5'-triphosphate + H2O <=> Precursor Z + Diphosphate (R11372, EC 4.6.1.17). Catalysed by cyclic pyranopterin monophosphate synthase: moaC (HXW73_09675).
Step 3: Precursor Z => Molybdopterin. Precursor Z + 2 Thiocarboxy-[sulfur-carrier protein] <=> Molybdopterin + 2 Sulfur-carrier protein (R09395, EC 2.8.1.12). Catalysed by molybdopterin synthase catalytic subunit: moaE (HXW73_09670).
Step 4: Molybdopterin => Adenylated molybdopterin. ATP + Molybdopterin <=> Diphosphate + Adenylated molybdopterin (R09726, EC 2.7.7.75). Catalysed by molybdopterin adenylyltransferase: moaB (HXW73_15485).
Step 5: Adenylated molybdopterin => Molybdoenzyme molybdenum cofactor. Adenylated molybdopterin + Molybdate <=> Molybdoenzyme molybdenum cofactor + AMP + H2O (R09735, EC 2.10.1.1). Catalysed by molybdopterin molybdotransferase: HXW73_08355, HXW73_15480, HXW73_15545.

Tetrahydrofolate biosynthesis, GTP => THF (module M00126, partly present)
Step 1: GTP => Formamidopyrimidine nucleoside triphosphate. GTP + H2O <=> Formamidopyrimidine nucleoside triphosphate (R00428, EC 3.5.4.16). Catalysed by GTP cyclohydrolase IA: folE (HXW73_07995).
Step 2: Formamidopyrimidine nucleoside triphosphate => 2,5-Diaminopyrimidine nucleoside triphosphate. Formamidopyrimidine nucleoside triphosphate + H2O <=> 2,5-Diaminopyrimidine nucleoside triphosphate + Formate (R05046, EC 3.5.4.16). Catalysed by GTP cyclohydrolase IA: folE.
Step 3: 2,5-Diaminopyrimidine nucleoside triphosphate <=> 2,5-Diamino-6-(5'-triphosphoryl-3',4'-trihydroxy-2'-oxopentyl)-amino-4-oxopyrimidine (R05048, EC 3.5.4.16). Catalysed by GTP cyclohydrolase IA: folE.
Step 4: 2,5-Diamino-6-(5'-triphosphoryl-3',4'-trihydroxy-2'-oxopentyl)-amino-4-oxopyrimidine => 7,8-Dihydroneopterin 3'-triphosphate. 7,8-Dihydroneopterin 3'-triphosphate + H2O <=> 2,5-Diamino-6-(5'-triphosphoryl-3',4'-trihydroxy-2'-oxopentyl)-amino-4-oxopyrimidine (R04639, EC 3.5.4.16). Catalysed by GTP cyclohydrolase IA: folE.
Step 5: 7,8-Dihydroneopterin 3'-triphosphate => Dihydroneopterin phosphate. Reaction R04638. No gene is listed for this step.
Step 6: Dihydroneopterin phosphate => 7,8-Dihydroneopterin. Reaction R04621. No gene is listed for this step.
Step 7: 7,8-Dihydroneopterin => 6-(Hydroxymethyl)-7,8-dihydropterin. 7,8-Dihydroneopterin <=> Glycolaldehyde + 6-(Hydroxymethyl)-7,8-dihydropterin (R03504, EC 4.1.2.25). Catalysed by 7,8-dihydroneopterin aldolase/epimerase/oxygenase: folB (HXW73_13370).
Step 8: 6-(Hydroxymethyl)-7,8-dihydropterin => 6-Hydroxymethyl-7,8-dihydropterin diphosphate. ATP + 6-(Hydroxymethyl)-7,8-dihydropterin <=> AMP + 6-Hydroxymethyl-7,8-dihydropterin diphosphate (R03503, EC 2.7.6.3). Catalysed by 2-amino-4-hydroxy-6-hydroxymethyldihydropteridine diphosphokinase: folK (HXW73_16585), folK (HXW73_01550), folK (HXW73_13375).
Step 9: From the product of step 7: 6-(Hydroxymethyl)-7,8-dihydropterin => Dihydropteroate. 6-(Hydroxymethyl)-7,8-dihydropterin + 4-Aminobenzoate <=> Dihydropteroate + H2O (R03066, EC 2.5.1.15). Catalysed by dihydropteroate synthase: folP (HXW73_01460).
Step 10: From the product of step 8: 6-Hydroxymethyl-7,8-dihydropterin diphosphate => Dihydropteroate. 6-Hydroxymethyl-7,8-dihydropterin diphosphate + 4-Aminobenzoate <=> Diphosphate + Dihydropteroate (R03067, EC 2.5.1.15). Catalysed by dihydropteroate synthase: folP.
Step 11: Dihydropteroate => Dihydrofolate. ATP + Dihydropteroate + L-Glutamate <=> ADP + Orthophosphate + Dihydrofolate (R02237, EC 6.3.2.12, 6.3.2.17). Catalysed by dihydrofolate synthase / folylpolyglutamate synthase: folC (HXW73_09860).
Step 12: Dihydrofolate <=> Tetrahydrofolate. Tetrahydrofolate + NAD+ <=> Dihydrofolate + NADH + H+ (R00936, EC 1.5.1.3). Catalysed by dihydrofolate reductase: HXW73_05905. Alternatively: Tetrahydrofolate + NADP+ <=> Dihydrofolate + NADPH + H+ (R00939, EC 1.5.1.3). Catalysed by dihydrofolate reductase: HXW73_05905.

PreQ1 biosynthesis, GTP => 7-Aminomethyl-7-deazaguanine (module M00988, partly present)
Step 1: GTP => Formamidopyrimidine nucleoside triphosphate. Reaction R00428 (folE), as in step 1 of module M00126.
Step 2: Formamidopyrimidine nucleoside triphosphate => 2,5-Diaminopyrimidine nucleoside triphosphate. Reaction R05046 (folE), as in step 2 of module M00126.
Step 3: 2,5-Diaminopyrimidine nucleoside triphosphate => 2,5-Diamino-6-(5'-triphosphoryl-3',4'-trihydroxy-2'-oxopentyl)-amino-4-oxopyrimidine. Reaction R05048 (folE), as in step 3 of module M00126.
Step 4: 2,5-Diamino-6-(5'-triphosphoryl-3',4'-trihydroxy-2'-oxopentyl)-amino-4-oxopyrimidine => 7,8-Dihydroneopterin 3'-triphosphate. Reaction R04639 (folE), as in step 4 of module M00126.
Step 5: 7,8-Dihydroneopterin 3'-triphosphate => 6-Carboxy-5,6,7,8-tetrahydropterin. Reaction R09959. No gene is listed for this step.
Step 6: 6-Carboxy-5,6,7,8-tetrahydropterin => 7-Carboxy-7-carbaguanine. 6-Carboxy-5,6,7,8-tetrahydropterin <=> 7-Carboxy-7-carbaguanine + Ammonia (R10002, EC 4.3.99.3). Catalysed by 7-carboxy-7-deazaguanine synthase: queE (HXW73_09580).
Step 7: 7-Carboxy-7-carbaguanine => 7-Cyano-7-carbaguanine. 2 ATP + Ammonia + 7-Carboxy-7-carbaguanine <=> 2 AMP + 2 Diphosphate + 7-Cyano-7-carbaguanine (R09978, EC 6.3.4.20). Catalysed by 7-cyano-7-deazaguanine synthase: queC (HXW73_09575).
Step 8: 7-Cyano-7-carbaguanine => 7-Aminomethyl-7-carbaguanine. 7-Aminomethyl-7-carbaguanine + 2 NADP+ <=> 7-Cyano-7-carbaguanine + 2 NADPH + 2 H+ (R07605, EC 1.7.1.13). Catalysed by 7-cyano-7-deazaguanine reductase: queF (HXW73_05745).

Further reactions
* GTP => 2,5-Diamino-6-(5-phospho-D-ribosylamino)pyrimidin-4(3H)-one. GTP + 4 H2O <=> Formate + 2,5-Diamino-6-(5-phospho-D-ribosylamino)pyrimidin-4(3H)-one + 2 Orthophosphate (R00425, EC 3.5.4.25). Catalysed by GTP cyclohydrolase II: ribA (HXW73_16655), ribA (HXW73_12335); 3,4-dihydroxy 2-butanone 4-phosphate synthase / GTP cyclohydrolase II: ribB (HXW73_05640).
* 7,8-Dihydroneopterin => 7,8-Dihydroxanthopterin. 7,8-Dihydroneopterin + Oxygen <=> 7,8-Dihydroxanthopterin + Formate + Glycolaldehyde (R11037, EC 1.13.11.81). Catalysed by 7,8-dihydroneopterin aldolase/epimerase/oxygenase: folB.
* 7,8-Dihydroneopterin <=> 7,8-Dihydromonapterin (R11073, EC 5.1.99.8). Catalysed by 7,8-dihydroneopterin aldolase/epimerase/oxygenase: folB.
* Dihydrofolate <=> Folate. Dihydrofolate + NAD+ <=> Folate + NADH + H+ (R02235, EC 1.5.1.3). Catalysed by dihydrofolate reductase: HXW73_05905.
* Folate => Tetrahydrofolate. Tetrahydrofolate + 2 NAD+ <=> Folate + 2 NADH + 2 H+ (R00937, EC 1.5.1.3). Catalysed by dihydrofolate reductase: HXW73_05905.
* Tetrahydrofolate <=> THF-L-glutamate. ATP + Tetrahydrofolate + L-Glutamate <=> ADP + Orthophosphate + THF-L-glutamate (R00942, EC 6.3.2.17). Catalysed by dihydrofolate synthase / folylpolyglutamate synthase: folC.
* Folate => Tetrahydrofolate. Tetrahydrofolate + 2 NADP+ <=> Folate + 2 NADPH + 2 H+ (R00940, EC 1.5.1.3). Catalysed by dihydrofolate reductase: HXW73_05905.
* Dihydrofolate <=> Folate. Dihydrofolate + NADP+ <=> Folate + NADPH + H+ (R02236, EC 1.5.1.3). Catalysed by dihydrofolate reductase: HXW73_05905.
* 4a-Hydroxytetrahydrobiopterin => Dihydrobiopterin. 4a-Hydroxytetrahydrobiopterin <=> Dihydrobiopterin + H2O (R04734, EC 4.2.1.96). Catalysed by 4a-hydroxytetrahydrobiopterin dehydratase: HXW73_09810.
* 7,8-Dihydrobiopterin => Tetrahydrobiopterin. Tetrahydrobiopterin + NADP+ <=> 7,8-Dihydrobiopterin + NADPH + H+ (R11765, EC 1.5.1.3). Catalysed by dihydrofolate reductase: HXW73_05905.
* Molybdoenzyme molybdenum cofactor => Guanylyl molybdenum cofactor. Molybdoenzyme molybdenum cofactor + GTP <=> Guanylyl molybdenum cofactor + Diphosphate (R11581, EC 2.7.7.77). Catalysed by molybdenum cofactor guanylyltransferase: mobA (HXW73_15540).
* Chorismate => 4-Amino-4-deoxychorismate. Chorismate + L-Glutamine <=> 4-Amino-4-deoxychorismate + L-Glutamate (R01716, EC 2.6.1.85). Catalysed by para-aminobenzoate synthetase component I: pabB (HXW73_11360).
* 4-Amino-4-deoxychorismate => 4-Aminobenzoate. 4-Amino-4-deoxychorismate <=> 4-Aminobenzoate + Pyruvate (R05553, EC 4.1.3.38). Catalysed by 4-amino-4-deoxychorismate lyase: pabC (HXW73_06940).
* THF-polyglutamate <=> THF-polyglutamate. ATP + THF-polyglutamate(n) + L-Glutamate <=> ADP + Orthophosphate + THF-polyglutamate(n+1) (R04241, EC 6.3.2.17). Catalysed by dihydrofolate synthase / folylpolyglutamate synthase: folC.

Modules complete in this genome
* Molybdenum cofactor biosynthesis, GTP => molybdenum cofactor (M00880)
